AGORA2 Lactobacillus iners AB 1: Vitamin B6 metabolism
Organism: Lactobacillus iners AB 1
4 reactions and 2 genes.
Reactions are grouped by the subsystem they have in other AGORA2 strains.

1. Pyridoxine biosynthesis glutamine amidotransferase, EC 2.4.2.-
   Glyceraldehyde 3-phosphate + L-glutamine + D-ribulose 5-phosphate(2-) => L-glutamate + 3 H2O + H+ + phosphate + Pyridoxal 5-phosphate  (cytoplasm)
   MetaNetX MNXR79873

2. Pyridoxamine Kinase, EC 2.7.1.35
   ATP + Pyridoxamine => ADP + H+ + Pyridoxamine 5-phosphate  (cytoplasm)
   Genes: LINAB1_RS0100910
   Rhea 25107; KEGG R02493; MetaNetX MNXR103357

3. Pyridoxal Kinase, EC 2.7.1.35
   ATP + Pyridoxal => ADP + H+ + Pyridoxal 5-phosphate  (cytoplasm)
   Genes: 713605.5.169_11.peg
   Rhea 10227; KEGG R00174; MetaNetX MNXR103361

4. Pyridoxine Kinase, EC 2.7.1.35
   ATP + Pyridoxine => ADP + H+ + Pyridoxine 5-phosphate  (cytoplasm)
   Genes: LINAB1_RS0100910
   Rhea 25111; KEGG R01909; MetaNetX MNXR103362